Thiobacillus_denitrificans_ATCC_25259_SEED_model (yw595/SEED): Exchange and demand reactions
Organism: Thiobacillus denitrificans ATCC 25259
74 reactions.

Boundary reactions, extracellular, both ways: L-Methionine S-oxide; Urea; Thiamin; Na+_Na; met-L-ala-L; Sorbitol; Maltose; Ca2+; Vitamin B12r; H2O; ala-L-glu-L; D-Glucose; gly-asp-L; Gly-Cys; Fumarate; Myristic acid; GLUM; gly-pro-L; L-Methionine; Sulfate; Succinate; D-Fructose; Gly-Phe; Ferrichrome; Sucrose; Vitamin B12; Phosphate; Gly-Tyr; Nitrite; NH3; Dulcose; D-Methionine; Fe2+; Mn2+; Gly-Met; Mg_Mg; D-Mannose; ala-L-Thr-L; ocdca; D-Mannitol; Citrate; H+; Zn2+; Gly-Leu; Co2+; Gly-Gln; Ala-Leu; O2; Cu2+; Glycine; Palmitate; Cd2+; Molybdate; Cbl; Hg2+; CO2; L-alanylglycine; K+; L-methionine R-oxide; Ala-His; Spermidine; Cl-; ala-L-asp-L; gly-glu-L; TRHL; gly-asn-L; fe3; N-Acetyl-D-glucosamine; Nitrate; Pb; N-Acetyl-D-mannosamine; Cys-Gly; Ala-Gln.
Boundary reactions, cytosol, both ways: Biomass.